One subsystem of SRR9274992.asm1 (Gibbons-Lab/2021_microbiome_course_data), a genome-scale metabolic model of an organism or community that the file does not name: 20 reactions and 16 genes.
The model file names no subsystems; reactions are grouped by the subsystem or pathway that their identifiers have in BiGG, VMH, KEGG or MetaCyc, so a group may be only a fragment of its pathway.

reaction | equation | compartment | EC | gene rule | PMID
3-hydroxyisobutyryl-CoA hydrolase | (S)-3-Hydroxyisobutyryl-CoA + H2O -> 3-Hydroxy-2-methylpropanoate + CoA + H+ | cytosol | 3.1.2.4 | - | -
Acyl CoA dehydrogenase  isobutyryl CoA | 2 Isobutyryl-CoA + O2 -> 2 2-Methylprop-2-enoyl-CoA + 2 H2O | cytosol | 1.3.99.2 | - | -
Dihydroxy-acid dehydratase (2,3-dihydroxy-3-methylbutanoate) | (R)-2,3-Dihydroxy-3-methylbutanoate -> 3-Methyl-2-oxobutanoate + H2O | cytosol | 4.2.1.9 | k141_26_61 | -
2-isopropylmalate synthase | 3-Methyl-2-oxobutanoate + Acetyl-CoA + H2O -> 3-Carboxy-3-hydroxy-4-methylpentanoate + CoA + H+ | cytosol | 2.3.3.13 | k141_53_19 | -
2-isopropylmalate hydratase | 2-Isopropylmaleate + H2O <-> 3-Carboxy-3-hydroxy-4-methylpentanoate | cytosol | 4.2.1.33 | k141_3_29 or k141_3_30 or (k141_3_29 and k141_3_30) | -
Valine transaminase | 2-Oxoglutarate + L-Valine <-> 3-Methyl-2-oxobutanoate + L-Glutamate | cytosol | 2.6.1.42, 2.6.1.6 | k141_29_5 | -
Valine-pyruvate aminotransferase | 3-Methyl-2-oxobutanoate + L-Alanine <-> Pyruvate + L-Valine | cytosol | 2.6.1.66 | k141_49_164 or k141_8_22 | -
2-aceto-2-hydroxybutanoate synthase | 2-Oxobutanoate + H+ + Pyruvate -> (S)-2-Aceto-2-hydroxybutanoate + CO2 | cytosol | 2.2.1.6 | k141_41_12 or k141_41_13 or (k141_41_12 and k141_41_13) | -
Ketol-acid reductoisomerase (2-Acetolactate) | (S)-2-Aceto-2-hydroxybutanoate + H+ + NADPH <-> (R)-2,3-Dihydroxy-3-methylpentanoate + NADP+ | cytosol | 1.1.1.86 | k141_53_57 or k141_53_58 | -
Dihydroxy-acid dehydratase (2,3-dihydroxy-3-methylpentanoate) | (R)-2,3-Dihydroxy-3-methylpentanoate -> (S)-3-Methyl-2-oxopentanoate + H2O | cytosol | 4.2.1.9 | k141_26_61 | -
Isoleucine transaminase | 2-Oxoglutarate + L-Isoleucine <-> (S)-3-Methyl-2-oxopentanoate + L-Glutamate | cytosol | 2.6.1.42 | k141_29_5 | -
Leucine transaminase | 2-Oxoglutarate + L-Leucine <-> 4-Methyl-2-oxopentanoate + L-Glutamate | cytosol | 2.6.1.42, 2.6.1.6, 2.6.1.67 | k141_29_5 | -
Acetolactate synthase | H+ + 2 Pyruvate -> (S)-2-Acetolactate + CO2 | cytosol | 2.2.1.6 | k141_41_12 or k141_41_13 or (k141_41_12 and k141_41_13) | -
Ketol-acid reductoisomerase (2,3-dihydroxy-3-methylbutanoate) | (R)-2,3-Dihydroxy-3-methylbutanoate + NADP+ <-> (S)-2-Acetolactate + H+ + NADPH | cytosol | 1.1.1.383, 1.1.1.86 | k141_53_57 or k141_53_58 | -
IBHH | 2 methylbutyraldehyde + NADH <-> H+ + Isobutanol + NAD+ | cytosol | - | k141_30_51 or k141_8_98 | -
3-isopropylmalate dehydrogenase | 3-Carboxy-2-hydroxy-4-methylpentanoate + NAD+ -> 3-Carboxy-4-methyl-2-oxopentanoate + H+ + NADH | cytosol | 1.1.1.85 | k141_9_11 | -
2-Oxo-4-methyl-3-carboxypentanoate decarboxylation | 3-Carboxy-4-methyl-2-oxopentanoate + H+ -> 4-Methyl-2-oxopentanoate + CO2 | cytosol | 1.1.1.85 | k141_9_11 (can also be spontaneous) | -
3-isopropylmalate dehydratase | 3-Carboxy-2-hydroxy-4-methylpentanoate <-> 2-Isopropylmaleate + H2O | cytosol | 4.2.1.33 | k141_3_29 or k141_3_30 or (k141_3_29 and k141_3_30) | -
L-threonine deaminase | L-Threonine -> 2-Oxobutanoate + Ammonium | cytosol | 4.3.1.19 | k141_41_12 or k141_41_13 or k141_49_41 or k141_5_33 | -
Isoleucine biosynthesi step i | 2-Oxobutanoate + Hydroxy ethyl Thiamin diphosphate -> (S)-2-Aceto-2-hydroxybutanoate + Thiamine diphosphate | cytosol | - | k141_41_12 or (k141_41_12 and k141_41_13) | -

Genes: k141_41_12, k141_41_13, k141_26_61, k141_30_51, k141_8_98, k141_29_5, k141_9_11, k141_3_29, k141_3_30, k141_53_19, k141_53_57, k141_53_58, k141_49_41, k141_5_33, k141_49_164, k141_8_22

Subsystem: Valine, leucine, and isoleucine metabolism